A KEGG organism pathway
Organism: Microvirga thermotolerans (Prokaryotes > Bacteria > Alphaproteobacteria > Microvirga)
Projected from a reference pathway through KEGG orthologs, so not all of it need apply to this organism.

[Reactions]
- Thiosulfate => Tetrathionate. 2 Thiosulfate + 2 Ferricytochrome c <=> Tetrathionate + 2 Ferrocytochrome c (R00029, EC 1.8.2.2). Catalysed by thiosulfate dehydrogenase: GDR74_03390.
- Hydrogen sulfide => L-Cysteine. O-Acetyl-L-serine + Hydrogen sulfide <=> L-Cysteine + Acetate (R00897, EC 2.5.1.47). Catalysed by cysteine synthase: GDR74_01675, GDR74_17665, cysK (GDR74_18005).

The pathway described above: Sulfur cycle - Microvirga thermotolerans
KEGG pathway mico01320
Class: Pathway map

[Modules complete in this genome]
- Cysteine biosynthesis, serine => cysteine (M00021)
